One subsystem of B_uniformis (behzadk/ParaGEM), a genome-scale metabolic model of an organism or community that the file does not name: 3 reactions and 2 genes.
The model file names no subsystems; reactions are grouped by the subsystem or pathway that their identifiers have in BiGG, VMH, KEGG or MetaCyc, so a group may be only a fragment of its pathway.

reaction | equation | compartment | EC | gene rule | PMID
4-aminobutyrate/glutamate antiport | 4-Aminobutanoate [cytosol] + L-Glutamate [extracellular space] <-> L-Glutamate [cytosol] + 4-Aminobutanoate [extracellular space] | several | - | EDO51735_1 | -
3-hydroxycinnamic acid transport via proton symport, reversible | 3-hydroxycinnamic acid [extracellular space] + H+ [extracellular space] <-> 3-hydroxycinnamic acid [cytosol] + H+ [cytosol] | several | - | EDO52789_1 | -
3-(3-hydroxyphenyl)propionate transport via proton symport, reversible | 3-(3-hydroxy-phenyl)propionate [extracellular space] + H+ [extracellular space] <-> 3-(3-hydroxy-phenyl)propionate [cytosol] + H+ [cytosol] | several | - | EDO52789_1 | -

Subsystem: Putative Transporters